One subsystem of 2026098.4 (emmamglass/bacterialvaginosis_interactions), a genome-scale metabolic model of Bifidobacteriaceae bacterium NR026: 9 reactions and 13 genes.
The model file names no subsystems; reactions are grouped by the subsystem or pathway that their identifiers have in BiGG, VMH, KEGG or MetaCyc, so a group may be only a fragment of its pathway.
Gene identifiers with a prefix, such as gvg:HMPREF0421_20588, appear to be sequence matches in KEGG and can belong to other species.

- Citrulline + ATP + L-Aspartate → L-Argininosuccinate + PPi + AMP + 2 H+ in the cytosol. ARGSS (EC 6.3.4.5), encoded by gvg:HMPREF0421_20588.
- L-Argininosuccinate ⇌ L-Arginine + Fumarate in the cytosol. 2-(Nomega-L-arginino)succinate arginine-lyase (fumarate-forming) (EC 4.3.2.1), encoded by gvg:HMPREF0421_20589.
- L-Glutamine + D-fructose-6-phosphate ⇌ L-Glutamate + D-Glucosamine phosphate in the cytosol. Glucosamine--Fructose-6-Phosphate Aminotransferase (Isomerizing) (EC 2.6.1.16), encoded by gvh:HMPREF9231_0647.
- 2-Oxoglutarate + L-Alanine ⇌ Pyruvate + L-Glutamate in the cytosol. ALT (EC 2.6.1.2), encoded by gvg:HMPREF0421_20798 or gvh:HMPREF9231_0773 or gvg:HMPREF0421_20226.
- ATP + NH3 + L-Glutamate → ADP + Phosphate + L-Glutamine + H+ in the cytosol. Glutamate-Ammonia Ligase (EC 6.3.1.2), encoded by gvg:HMPREF0421_20432 or gva:HMPREF0424_1112.
- H2O + L-Glutamine → NH3 + L-Glutamate in the cytosol. GLUN (EC 3.5.1.2, 3.5.1.38, 6.3.5.4), encoded by haxi:HAALTHF_04080n or gvg:HMPREF0421_20757 or gvg:HMPREF0421_20758.
- NADP + 2 L-Glutamate ⇌ NADPH + 2-Oxoglutarate + L-Glutamine + H+ in the cytosol. GOGAT (EC 1.4.1.13), encoded by dtu:Dtur_1068.
- H2O + NADP + L-Glutamate ⇌ NADPH + NH3 + 2-Oxoglutarate + H+ in the cytosol. Glutamate Dehydrogenase 2 (EC 1.4.1.3, 1.4.1.4), encoded by dtu:Dtur_1068.
- 2-Oxoglutarate + L-Aspartate ⇌ L-Glutamate + Oxaloacetate in the cytosol. 2-oxoglutarate-glutamate aminotransferase (EC 2.6.1.1), encoded by gvg:HMPREF0421_20325.

Subsystem: Alanine, aspartate and glutamate metabolism